One subsystem of iM1515_updated (IdunBurgos/SteadierCom-Case-Studies), a genome-scale metabolic model of an organism or community that the file does not name: 366 reactions and 299 genes (part 2 of 3).
The model file names no subsystems; reactions are grouped by the subsystem or pathway that their identifiers have in BiGG, VMH, KEGG or MetaCyc, so a group may be only a fragment of its pathway.

- Glycolate [periplasm] + Sodium [periplasm] => Glycolate [cytosol] + Sodium [cytosol]. Glycolate transport via sodium symport (periplasm), encoded by actP. MetaNetX MNXR100335.
- Glycolate [periplasm] + H+ [periplasm] <=> Glycolate [cytosol] + H+ [cytosol]. Glycolate transport via proton symport, reversible (periplasm), encoded by lldP or glcA. Rhea 29414, 29413; MetaNetX MNXR100334.
- Glycerol [cytosol] <=> Glycerol [periplasm]. Glycerol transport via channel (periplasm), encoded by glpF (can also be spontaneous). Rhea 29676, 29678; MetaNetX MNXR100343.
- H2O [periplasm] <=> H2O [cytosol]. H2O transport via diffusion (periplasm), encoded by aqpZ (can also be spontaneous). Rhea 29668, 29669; MetaNetX MNXR98641.
- ATP [cytosol] + L-Glutamine [periplasm] + H2O [cytosol] => ADP [cytosol] + L-Glutamine [cytosol] + H+ [cytosol] + Phosphate [cytosol]. L-glutamine transport via ABC system (periplasm) (EC 3.6.3.21), encoded by glnH and glnQ and glnP. Rhea 29895, 29897; MetaNetX MNXR100258.
- ATP [cytosol] + L-Glutamate [periplasm] + H2O [cytosol] => ADP [cytosol] + L-Glutamate [cytosol] + H+ [cytosol] + Phosphate [cytosol]. L-glutamate transport via ABC system (periplasm) (EC 3.6.3.21), encoded by gltK and gltI and gltJ and gltL. Rhea 29038, 29035; MetaNetX MNXR100299.
- 4-Aminobutanoate [cytosol] + L-Glutamate [periplasm] <=> 4-Aminobutanoate [periplasm] + L-Glutamate [cytosol]. 4-aminobutyrate/glutamate antiport (periplasm), encoded by gadC. Rhea 28919, 28920; MetaNetX MNXR100276.
- 4-Aminobutanoate [periplasm] + H+ [periplasm] => 4-Aminobutanoate [cytosol] + H+ [cytosol]. 4-aminobutyrate transport in via proton symport (periplasm), encoded by gabP. Rhea 28916, 28917; MetaNetX MNXR94994.
- L-Glutamate [periplasm] + H+ [periplasm] <=> L-Glutamate [cytosol] + H+ [cytosol]. L-glutamate transport via proton symport, reversible (periplasm), encoded by gltP. MetaNetX MNXR100300.
- 3-hydroxycinnamic acid [periplasm] + H+ [periplasm] <=> 3-hydroxycinnamic acid [cytosol] + H+ [cytosol]. 3-hydroxycinnamic acid transport via proton symport, reversible (periplasm), encoded by mhpT. MetaNetX MNXR100570.
- ATP [cytosol] + H2O [cytosol] + L-Histidine [periplasm] => ADP [cytosol] + H+ [cytosol] + L-Histidine [cytosol] + Phosphate [cytosol]. L-histidine transport via ABC system (periplasm) (EC 3.6.3.21), encoded by hisM and hisP and hisQ and hisJ. Rhea 29893, 29894; MetaNetX MNXR100644.
- H+ [periplasm] + L-Histidine [periplasm] <=> H+ [cytosol] + L-Histidine [cytosol]. L-histidine reversible transport via proton symport (periplasm), encoded by aroP. Rhea 37049, 37050; MetaNetX MNXR100645.
- L-Glutamate [periplasm] + Sodium [periplasm] => L-Glutamate [cytosol] + Sodium [cytosol]. Na+/glutamate symport (periplasm), encoded by gltS. Rhea 29034, 29033; MetaNetX MNXR100285.
- D-Glyceraldehyde [periplasm] <=> D-Glyceraldehyde [cytosol]. Glyceraldehyde facilitated diffusion (periplasm), encoded by glpF. MetaNetX MNXR100311.
- 1,4-alpha-D-glucan [periplasm] + ATP [cytosol] + H2O [cytosol] => 1,4-alpha-D-glucan [cytosol] + ADP [cytosol] + H+ [cytosol] + Phosphate [cytosol]. 1,4-alpha-D-glucan transport via ABC system (periplasm), encoded by malG and malE and malK and malF. MetaNetX MNXR94693.
- Galactitol [periplasm] + Phosphoenolpyruvate [cytosol] => Galactitol 1-phosphate [cytosol] + Pyruvate [cytosol]. Galactitol transport via PEP:Pyr PTS (periplasm), encoded by gatC and ptsH and gatA and gatB and ptsI. MetaNetX MNXR100018.
- D-Galacturonate [periplasm] + H+ [periplasm] <=> D-Galacturonate [cytosol] + H+ [cytosol]. D-galacturonate transport via proton symport, reversible (periplasm), encoded by exuT. MetaNetX MNXR100020.
- D-Gluconate [periplasm] + H+ [periplasm] <=> D-Gluconate [cytosol] + H+ [cytosol]. D-gluconate transport via proton symport, reversible (periplasm), encoded by gntP or gntU or gntT or idnT. Rhea 28834, 28831; MetaNetX MNXR100209.
- D-Glucose [periplasm] + Phosphoenolpyruvate [cytosol] => D-Glucose 6-phosphate [cytosol] + Pyruvate [cytosol]. D-glucose transport via PEP:Pyr PTS (periplasm), encoded by (malX and ptsH and crr and ptsI) or (ptsG and ptsI and ptsH and crr) or (manZ and ptsH and manY and manX and ptsI). MetaNetX MNXR100237.
- D-Glucarate [periplasm] + H+ [periplasm] <=> D-Glucarate [cytosol] + H+ [cytosol]. D-glucarate transport via proton symport, reversible (periplasm), encoded by garP or gudP. MetaNetX MNXR100221.
- D-Glucose [periplasm] + H+ [periplasm] => D-Glucose [cytosol] + H+ [cytosol]. D-glucose transport in via proton symport (periplasm), encoded by galP. MetaNetX MNXR100238.
- Urea [periplasm] <=> Urea [cytosol]. Urea transport via facilitate diffusion (periplasm), encoded by glpF. Rhea 32802, 32799; MetaNetX MNXR105156.
- H+ [periplasm] + Xanthine [periplasm] => H+ [cytosol] + Xanthine [cytosol]. Xanthine transport in via proton symport (periplasm), encoded by xanQ or xanP or uacT. Rhea 29663, 29665; MetaNetX MNXR105227.
- ATP [cytosol] + Glycerol 3-phosphate [periplasm] + H2O [cytosol] => ADP [cytosol] + Glycerol 3-phosphate [cytosol] + H+ [cytosol] + Phosphate [cytosol]. Sn-Glycerol 3-phosphate transport via ABC system (periplasm) (EC 3.6.3.20), encoded by ugpA and ugpE and ugpB and ugpC. Rhea 21669, 21670; MetaNetX MNXR100320.
- H+ [periplasm] + Phenylpropanoate [periplasm] <=> H+ [cytosol] + Phenylpropanoate [cytosol]. 3-phenylpropionate transport via proton symport, reversible (periplasm), encoded by hcaT. MetaNetX MNXR103135.
- D-Glucuronate [periplasm] + H+ [periplasm] <=> D-Glucuronate [cytosol] + H+ [cytosol]. D-glucuronate transport via proton symport, reversible (periplasm), encoded by kdgT or exuT. Rhea 28956, 28958; MetaNetX MNXR100234.
- N-Acetylmuramate [periplasm] + Phosphoenolpyruvate [cytosol] => N-acetylmuramate 6-phosphate [cytosol] + Pyruvate [cytosol]. N-acetylmuramate transport via PEP:Pyr PTS (periplasm), encoded by crr and ptsI and ptsH and murP. MetaNetX MNXR95278.
- ATP [cytosol] + D-Galactose [periplasm] + H2O [cytosol] => ADP [cytosol] + D-Galactose [cytosol] + H+ [cytosol] + Phosphate [cytosol]. D-galactose transport via ABC system (periplasm) (EC 3.6.3.17), encoded by (mglC and mglA and mglB) or (ytfQ and ytfT and ytfR and yjfF). MetaNetX MNXR100023.
- Guanine [periplasm] + H+ [periplasm] => Guanine [cytosol] + H+ [cytosol]. Guanine transport in via proton symport (periplasm), encoded by xanP. MetaNetX MNXR100466.
- 3-(3-hydroxy-phenyl)propionate [periplasm] + H+ [periplasm] <=> 3-(3-hydroxy-phenyl)propionate [cytosol] + H+ [cytosol]. 3-(3-hydroxyphenyl)propionate transport via proton symport, reversible (periplasm), encoded by mhpT. Rhea 28910, 28907; MetaNetX MNXR100696.
- Aerobactin [periplasm] + ATP [cytosol] + H2O [cytosol] => ADP [cytosol] + Aerobactin [cytosol] + H+ [cytosol] + Phosphate [cytosol]. Aerobactin transport via ABC system (periplasm), encoded by fhuC and fhuB and fhuD. MetaNetX MNXR95927.
- Arsenite [cytosol] + ATP [cytosol] + H2O [cytosol] => ADP [cytosol] + Arsenite [periplasm] + H+ [cytosol] + Phosphate [cytosol]. Arsenite efflux via ATP hydrolysis (periplasm) (EC 3.6.3.16), encoded by arsB. Rhea 11351, 11348; MetaNetX MNXR96072.
- Hydrogen sulfide [cytosol] => Hydrogen sulfide [periplasm]. H2s transport (periplasm), spontaneous (no gene). MetaNetX MNXR100494.
- Cellobiose [extracellular space] + Phosphoenolpyruvate [cytosol] => 6-Phospho-beta-D-glucosyl-(1,4)-D-glucose [cytosol] + Pyruvate [cytosol]. Cellobiose transport via PEPPyr PTS, encoded by (ascF and ptsI and ptsH) or (ptsI and chbB and chbC and chbA and ptsH). MetaNetX MNXR96586.
- D-Mannose [periplasm] + Phosphoenolpyruvate [cytosol] => D-Mannose 6-phosphate [cytosol] + Pyruvate [cytosol]. D-mannose transport via PEP:Pyr PTS (periplasm), encoded by manZ and manY and manX and ptsI and ptsH. MetaNetX MNXR101401.
- Maltose [periplasm] + Phosphoenolpyruvate [cytosol] => Maltose 6'-phosphate [cytosol] + Pyruvate [cytosol]. Maltose transport via PEP:Pyr PTS (periplasm), encoded by malX and crr and ptsH and ptsI. MetaNetX MNXR101363.
- ATP [cytosol] + D-Cysteine [periplasm] + H2O [cytosol] => ADP [cytosol] + D-Cysteine [cytosol] + H+ [cytosol] + Phosphate [cytosol]. D-cysteine uptake via ABC system (periplasm), no gene assigned. MetaNetX MNXR96996.
- ATP [cytosol] + D-Glucose [periplasm] + H2O [cytosol] => ADP [cytosol] + D-Glucose [cytosol] + H+ [cytosol] + Phosphate [cytosol]. D-glucose transport via ABC system (periplasm) (EC 3.6.3.17), encoded by mglA and mglC and mglB. MetaNetX MNXR100236.
- H+ [periplasm] + L-Homoserine [cytosol] => H+ [cytosol] + L-Homoserine [periplasm]. L-homoserineserine efflux via proton symport, encoded by rhtA or rhtB. Rhea 29004, 29003; MetaNetX MNXR100676.
- O-Acetyl-L-serine [cytosol] => O-Acetyl-L-serine [periplasm]. O-Acetyl-L-serine export via facilitated transport, encoded by eamB or eamA. Rhea 29659, 29660; MetaNetX MNXR95416.
- 2-Acyl-sn-glycero-3-phosphoethanolamine (n-C12:0) [periplasm] => 2-Acyl-sn-glycero-3-phosphoethanolamine (n-C12:0) [cytosol]. 2-Acyl-sn-glycero-3-phosphoethanolamine (n-C12:0) transporter via facilitated diffusion (periplasm), encoded by lplT. MetaNetX MNXR94750.
- ATP [cytosol] + Glycerophosphoglycerol [periplasm] + H2O [cytosol] => ADP [cytosol] + Glycerophosphoglycerol [cytosol] + H+ [cytosol] + Phosphate [cytosol]. Sn-glycerol-3-phosphoglycerol transport via ABC system (periplasm), encoded by ugpC and ugpE and ugpB and ugpA. MetaNetX MNXR99885.
- ATP [cytosol] + Sn-Glycero-3-phospho-1-inositol [periplasm] + H2O [cytosol] => ADP [cytosol] + Sn-Glycero-3-phospho-1-inositol [cytosol] + H+ [cytosol] + Phosphate [cytosol]. Sn-glycerol-3-phosphoethanolamine transport via ABC system (periplasm), encoded by ugpC and ugpE and ugpB and ugpA. MetaNetX MNXR99887.
- ATP [cytosol] + Glycerophosphoserine [periplasm] + H2O [cytosol] => ADP [cytosol] + Glycerophosphoserine [cytosol] + H+ [cytosol] + Phosphate [cytosol]. Sn-glycerol-3-phosphoserine transport via ABC system (periplasm), encoded by ugpC and ugpE and ugpB and ugpA. MetaNetX MNXR99892.
- 2-dodecanoyl-sn-glycerol 3-phosphate [periplasm] => 2-dodecanoyl-sn-glycerol 3-phosphate [cytosol]. 2-Acyl-sn-glycero-3-phosphatidate (n-C12:0) transporter via facilitated diffusion (periplasm), encoded by lplT. MetaNetX MNXR94743.
- 2-Acyl-sn-glycero-3-phosphoglycerol (n-C18:0) [periplasm] => 2-Acyl-sn-glycero-3-phosphoglycerol (n-C18:0) [cytosol]. 2-Acyl-sn-glycero-3-phosphoglycerol (n-C18:0) transporter via facilitated diffusion (periplasm), encoded by lplT. MetaNetX MNXR94769.
- 2-Acyl-sn-glycero-3-phosphoglycerol (n-C14:1) [periplasm] => 2-Acyl-sn-glycero-3-phosphoglycerol (n-C14:1) [cytosol]. 2-Acyl-sn-glycero-3-phosphoglycerol (n-C14:1) transporter via facilitated diffusion (periplasm), encoded by lplT. MetaNetX MNXR94766.
- 2-Acyl-sn-glycero-3-phosphoglycerol (n-C16:1) [periplasm] => 2-Acyl-sn-glycero-3-phosphoglycerol (n-C16:1) [cytosol]. 2-Acyl-sn-glycero-3-phosphoglycerol (n-C16:1) transporter via facilitated diffusion (periplasm), encoded by lplT. MetaNetX MNXR94768.
- 2-Acyl-sn-glycero-3-phosphoglycerol (n-C18:1) [periplasm] => 2-Acyl-sn-glycero-3-phosphoglycerol (n-C18:1) [cytosol]. 2-Acyl-sn-glycero-3-phosphoglycerol (n-C18:1) transporter via facilitated diffusion (periplasm), encoded by lplT. MetaNetX MNXR94770.
- ATP [cytosol] + H2O [cytosol] + Phosphatidylglycerol (dihexadec-9-enoyl, n-C16:1) [cytosol] => ADP [cytosol] + H+ [cytosol] + Phosphatidylglycerol (dihexadec-9-enoyl, n-C16:1) [periplasm] + Phosphate [cytosol]. Phosphatidylglycerol transport via ABC system (n-C16:1, periplasm), encoded by msbA. MetaNetX MNXR102520.
- ATP [cytosol] + H2O [cytosol] + Phosphatidylglycerophosphate (didodecanoyl, n-C12:0) [cytosol] => ADP [cytosol] + H+ [cytosol] + Phosphatidylglycerophosphate (didodecanoyl, n-C12:0) [periplasm] + Phosphate [cytosol]. Phosphatidylglycerophosphate transport via ABC system (n-C12:0, periplasm), encoded by msbA. MetaNetX MNXR102550.
- ATP [cytosol] + H2O [cytosol] + Phosphatidylglycerophosphate (dihexadec-9-enoyl, n-C16:1) [cytosol] => ADP [cytosol] + H+ [cytosol] + Phosphatidylglycerophosphate (dihexadec-9-enoyl, n-C16:1) [periplasm] + Phosphate [cytosol]. Phosphatidylglycerophosphate transport via ABC system (n-C16:1, periplasm), encoded by msbA. MetaNetX MNXR102554.
- ATP [cytosol] + H2O [cytosol] + Phosphatidylglycerophosphate (dioctadec-11-enoyl, n-C18:1) [cytosol] => ADP [cytosol] + H+ [cytosol] + Phosphatidylglycerophosphate (dioctadec-11-enoyl, n-C18:1) [periplasm] + Phosphate [cytosol]. Phosphatidylglycerophosphate transport via ABC system (n-C18:1, periplasm), encoded by msbA. MetaNetX MNXR102558.
- ATP [cytosol] + H2O [cytosol] + 1,2-didodecanoyl-sn-glycerol 3-phosphate [cytosol] => ADP [cytosol] + H+ [cytosol] + 1,2-didodecanoyl-sn-glycerol 3-phosphate [periplasm] + Phosphate [cytosol]. Phosphatidate transport via ABC system (n-C12:0, periplasm), encoded by msbA. MetaNetX MNXR102304.
- ATP [cytosol] + H2O [cytosol] + 1,2-dihexadecanoyl-sn-glycerol 3-phosphate [cytosol] => ADP [cytosol] + H+ [cytosol] + 1,2-dihexadecanoyl-sn-glycerol 3-phosphate [periplasm] + Phosphate [cytosol]. Phosphatidate transport via ABC system (n-C16:0, periplasm), encoded by msbA. MetaNetX MNXR102307.
- D-Alanyl-D-alanine [periplasm] + ATP [cytosol] + H2O [cytosol] => ADP [cytosol] + D-Alanyl-D-alanine [cytosol] + H+ [cytosol] + Phosphate [cytosol]. D-alanyl-D-alanine (DalaDala) transport via ABC system (periplasm), encoded by (dppA and dppC and dppB and dppF and dppD) or (ddpA and ddpB and ddpF and ddpC and ddpD). MetaNetX MNXR95677.
- H+ [periplasm] + Hexanoate (n-C6:0) [periplasm] <=> H+ [cytosol] + Hexanoate (n-C6:0) [cytosol]. Hexanoate transport via proton symport, reversible (periplasm), encoded by atoE. MetaNetX MNXR100622.
- ATP [cytosol] + Sn-Glycero-3-phosphoethanolamine [periplasm] + H2O [cytosol] => ADP [cytosol] + Sn-Glycero-3-phosphoethanolamine [cytosol] + H+ [cytosol] + Phosphate [cytosol]. Sn-glycerol-3-phosphoethanolamine transport via ABC system (periplasm), encoded by ugpC and ugpE and ugpB and ugpA. MetaNetX MNXR99883.
- ATP [cytosol] + Sn-Glycero-3-phosphocholine [periplasm] + H2O [cytosol] => ADP [cytosol] + Sn-Glycero-3-phosphocholine [cytosol] + H+ [cytosol] + Phosphate [cytosol]. Sn-glycerol-3-phosphocholine transport via ABC system (periplasm), encoded by ugpC and ugpE and ugpB and ugpA. MetaNetX MNXR99873.
- ATP [cytosol] + H2O [cytosol] + 1,2-dioctadec-11-enoyl-sn-glycerol 3-phosphate [cytosol] => ADP [cytosol] + H+ [cytosol] + 1,2-dioctadec-11-enoyl-sn-glycerol 3-phosphate [periplasm] + Phosphate [cytosol]. Phosphatidate transport via ABC system (n-C18:1, periplasm), encoded by msbA. MetaNetX MNXR102310.
- 1,2-Diacyl-sn-glycerol (ditetradec-7-enoyl, n-C14:1) [periplasm] => 1,2-Diacyl-sn-glycerol (ditetradec-7-enoyl, n-C14:1) [cytosol]. 1,2 diacylglycerol transport via flipping (periplasm to cytoplasm, n-C14:1), no gene assigned. MetaNetX MNXR94677.
- ATP [cytosol] + H2O [cytosol] + L-Prolinylglycine [periplasm] => ADP [cytosol] + H+ [cytosol] + Phosphate [cytosol] + L-Prolinylglycine [cytosol]. L-Prolinylglycine (Pro-Gly) transport via ABC system (periplasm), encoded by dppA and dppC and dppF and dppD and dppB. MetaNetX MNXR103190.
- 2-Acyl-sn-glycero-3-phosphoglycerol (n-C14:0) [periplasm] => 2-Acyl-sn-glycero-3-phosphoglycerol (n-C14:0) [cytosol]. 2-Acyl-sn-glycero-3-phosphoglycerol (n-C14:0) transporter via facilitated diffusion (periplasm), encoded by lplT. MetaNetX MNXR94765.
- 2-Acyl-sn-glycero-3-phosphoglycerol (n-C16:0) [periplasm] => 2-Acyl-sn-glycero-3-phosphoglycerol (n-C16:0) [cytosol]. 2-Acyl-sn-glycero-3-phosphoglycerol (n-C16:0) transporter via facilitated diffusion (periplasm), encoded by lplT. MetaNetX MNXR94767.
- H+ [periplasm] + D-Lactate [periplasm] <=> H+ [cytosol] + D-Lactate [cytosol]. D-lactate transport via proton symport (periplasm), encoded by lldP or glcA. MetaNetX MNXR97838.
- ATP [cytosol] + H2O [cytosol] + Phosphatidylglycerol (dihexadecanoyl, n-C16:0) [cytosol] => ADP [cytosol] + H+ [cytosol] + Phosphatidylglycerol (dihexadecanoyl, n-C16:0) [periplasm] + Phosphate [cytosol]. Phosphatidylglycerol transport via ABC system (n-C16:0, periplasm), encoded by msbA. MetaNetX MNXR102519.
- D-Fructose [periplasm] + Phosphoenolpyruvate [cytosol] => D-Fructose 6-phosphate [cytosol] + Pyruvate [cytosol]. Fructose transport via PEP:Pyr PTS (f6p generating) (periplasm), encoded by manY and manX and ptsI and manZ and ptsH. MetaNetX MNXR99662.
- ATP [cytosol] + H2O [cytosol] + Phosphatidylglycerophosphate (ditetradecanoyl, n-C14:0) [cytosol] => ADP [cytosol] + H+ [cytosol] + Phosphatidylglycerophosphate (ditetradecanoyl, n-C14:0) [periplasm] + Phosphate [cytosol]. Phosphatidylglycerophosphate transport via ABC system (n-C14:0, periplasm), encoded by msbA. MetaNetX MNXR102551.
- D-Glucose 6-phosphate [periplasm] + 2 Phosphate [cytosol] => D-Glucose 6-phosphate [cytosol] + 2 Phosphate [periplasm]. Glucose-6-phosphate transport via phosphate antiport (periplasm), encoded by uhpT. MetaNetX MNXR99913.
- (S)-Propane-1,2-diol [periplasm] <=> (S)-Propane-1,2-diol [cytosol]. (S)-Propane-1,2-diol facilitated transport (periplasm), no gene assigned. MetaNetX MNXR94684.
- Hydrogen [periplasm] <=> Hydrogen [cytosol]. Hydrogen transport diffusion (periplasm), spontaneous (no gene). MetaNetX MNXR100495.
- D-Glucosamine [periplasm] + Phosphoenolpyruvate [cytosol] => D-Glucosamine 6-phosphate [cytosol] + Pyruvate [cytosol]. D-glucosamine transport via PEP:Pyr PTS (periplasm), encoded by ptsH and ptsI and manZ and manX and manY. MetaNetX MNXR100034.
- (R)-Propane-1,2-diol [periplasm] <=> (R)-Propane-1,2-diol [cytosol]. (R)-Propane-1,2-diol facilitated transport (periplasm), no gene assigned. MetaNetX MNXR94683.
- ATP [cytosol] + H2O [cytosol] + KDO(2)-lipid IV(A) [cytosol] => ADP [cytosol] + H+ [cytosol] + KDO(2)-lipid IV(A) [periplasm] + Phosphate [cytosol]. KDO(2)-lipid IV A transport via ABC system (periplasm), encoded by msbA. Rhea 35248, 35249; MetaNetX MNXR100899.
- D-Fructose 6-phosphate [periplasm] + 2 Phosphate [cytosol] => D-Fructose 6-phosphate [cytosol] + 2 Phosphate [periplasm]. Fructose-6-phosphate transport via phosphate antiport (periplasm), encoded by uhpT. MetaNetX MNXR99079.
- Propanal [cytosol] <=> Propanal [periplasm]. Propanal transport via channel (periplasm), no gene assigned. MetaNetX MNXR103071.
- D-Glucosamine 6-phosphate [periplasm] + 2 Phosphate [cytosol] => D-Glucosamine 6-phosphate [cytosol] + 2 Phosphate [periplasm]. D-Glucosamine 6-phosphate transport via phosphate antiport (periplasm), encoded by uhpT. MetaNetX MNXR100032.
- ATP [cytosol] + H2O [cytosol] + Phosphatidylethanolamine (ditetradec-7-enoyl, n-C14:1) [cytosol] => ADP [cytosol] + H+ [cytosol] + Phosphatidylethanolamine (ditetradec-7-enoyl, n-C14:1) [periplasm] + Phosphate [cytosol]. Phosphatidylethanolamine transport via ABC system (n-C14:1, periplasm), encoded by msbA. MetaNetX MNXR102443.
- ATP [cytosol] + H2O [cytosol] + Phosphatidylethanolamine (dihexadecanoyl, n-C16:0) [cytosol] => ADP [cytosol] + H+ [cytosol] + Phosphatidylethanolamine (dihexadecanoyl, n-C16:0) [periplasm] + Phosphate [cytosol]. Phosphatidylethanolamine transport via ABC system (n-C16:0, periplasm), encoded by msbA. MetaNetX MNXR102444.
- ATP [cytosol] + H2O [cytosol] + Phosphatidylethanolamine (dihexadec-9enoyl, n-C16:1) [cytosol] => ADP [cytosol] + H+ [cytosol] + Phosphatidylethanolamine (dihexadec-9enoyl, n-C16:1) [periplasm] + Phosphate [cytosol]. Phosphatidylethanolamine transport via ABC system (n-C16:1, periplasm), encoded by msbA. MetaNetX MNXR102445.
- ATP [cytosol] + H2O [cytosol] + Phosphatidylglycerol (ditetradecanoyl, n-C14:0) [cytosol] => ADP [cytosol] + H+ [cytosol] + Phosphatidylglycerol (ditetradecanoyl, n-C14:0) [periplasm] + Phosphate [cytosol]. Phosphatidylglycerol transport via ABC system (n-C14:0, periplasm), encoded by msbA. MetaNetX MNXR102517.
- ATP [cytosol] + H2O [cytosol] + Phosphatidylglycerol (ditetradec-7-enoyl, n-C14:1) [cytosol] => ADP [cytosol] + H+ [cytosol] + Phosphatidylglycerol (ditetradec-7-enoyl, n-C14:1) [periplasm] + Phosphate [cytosol]. Phosphatidylglycerol transport via ABC system (n-C14:1, periplasm), encoded by msbA. MetaNetX MNXR102518.
- 1,2-Diacyl-sn-glycerol (ditetradecanoyl, n-C14:0) [periplasm] => 1,2-Diacyl-sn-glycerol (ditetradecanoyl, n-C14:0) [cytosol]. 1,2 diacylglycerol transport via flipping (periplasm to cytoplasm, n-C14:0), no gene assigned. MetaNetX MNXR94676.
- ATP [cytosol] + H2O [cytosol] + Phosphatidylglycerol (dioctadecanoyl, n-C18:0) [cytosol] => ADP [cytosol] + H+ [cytosol] + Phosphatidylglycerol (dioctadecanoyl, n-C18:0) [periplasm] + Phosphate [cytosol]. Phosphatidylglycerol transport via ABC system (n-C18:0, periplasm), encoded by msbA. MetaNetX MNXR102521.
- 1,2-Diacyl-sn-glycerol (dihexadecanoyl, n-C16:0) [periplasm] => 1,2-Diacyl-sn-glycerol (dihexadecanoyl, n-C16:0) [cytosol]. 1,2 diacylglycerol transport via flipping (periplasm to cytoplasm, n-C16:0), no gene assigned. MetaNetX MNXR94678.
- ATP [cytosol] + H2O [cytosol] + Phosphatidylglycerol (dioctadec-11-enoyl, n-C18:1) [cytosol] => ADP [cytosol] + H+ [cytosol] + Phosphatidylglycerol (dioctadec-11-enoyl, n-C18:1) [periplasm] + Phosphate [cytosol]. Phosphatidylglycerol transport via ABC system (n-C18:1, periplasm), encoded by msbA. MetaNetX MNXR102524.
- ATP [cytosol] + H2O [cytosol] + Phosphatidylglycerophosphate (ditetradec-7-enoyl, n-C14:1) [cytosol] => ADP [cytosol] + H+ [cytosol] + Phosphatidylglycerophosphate (ditetradec-7-enoyl, n-C14:1) [periplasm] + Phosphate [cytosol]. Phosphatidylglycerophosphate transport via ABC system (n-C14:1, periplasm), encoded by msbA. MetaNetX MNXR102552.
- ATP [cytosol] + H2O [cytosol] + Phosphatidylglycerophosphate (dihexadecanoyl, n-C16:0) [cytosol] => ADP [cytosol] + H+ [cytosol] + Phosphatidylglycerophosphate (dihexadecanoyl, n-C16:0) [periplasm] + Phosphate [cytosol]. Phosphatidylglycerophosphate transport via ABC system (n-C16:0, periplasm), encoded by msbA. MetaNetX MNXR102553.
- 1,2-Diacyl-sn-glycerol (dioctadecanoyl, n-C18:0) [periplasm] => 1,2-Diacyl-sn-glycerol (dioctadecanoyl, n-C18:0) [cytosol]. 1,2 diacylglycerol transport via flipping (periplasm to cytoplasm, n-C18:0), no gene assigned. MetaNetX MNXR94680.
- ATP [cytosol] + H2O [cytosol] + Phosphatidylglycerophosphate (dioctadecanoyl, n-C18:0) [cytosol] => ADP [cytosol] + H+ [cytosol] + Phosphatidylglycerophosphate (dioctadecanoyl, n-C18:0) [periplasm] + Phosphate [cytosol]. Phosphatidylglycerophosphate transport via ABC system (n-C18:0, periplasm), encoded by msbA. MetaNetX MNXR102555.
- ATP [cytosol] + H2O [cytosol] + 1,2-ditetradecanoyl-sn-glycerol 3-phosphate [cytosol] => ADP [cytosol] + H+ [cytosol] + 1,2-ditetradecanoyl-sn-glycerol 3-phosphate [periplasm] + Phosphate [cytosol]. Phosphatidate transport via ABC system (n-C14:0, periplasm), encoded by msbA. MetaNetX MNXR102305.
- 1,2-Diacyl-sn-glycerol (didodecanoyl, n-C12:0) [periplasm] => 1,2-Diacyl-sn-glycerol (didodecanoyl, n-C12:0) [cytosol]. 1,2 diacylglycerol transport via flipping (periplasm to cytoplasm, n-C12:0), no gene assigned. MetaNetX MNXR94675.
- ATP [cytosol] + H2O [cytosol] + Phosphatidylglycerol (didodecanoyl, n-C12:0) [cytosol] => ADP [cytosol] + H+ [cytosol] + Phosphatidylglycerol (didodecanoyl, n-C12:0) [periplasm] + Phosphate [cytosol]. Phosphatidylglycerol transport via ABC system (n-C12:0, periplasm), encoded by msbA. MetaNetX MNXR102516.
- ATP [cytosol] + H2O [cytosol] + Phosphatidylethanolamine (ditetradecanoyl, n-C14:0) [cytosol] => ADP [cytosol] + H+ [cytosol] + Phosphatidylethanolamine (ditetradecanoyl, n-C14:0) [periplasm] + Phosphate [cytosol]. Phosphatidylethanolamine transport via ABC system (n-C14:0, periplasm), encoded by msbA. MetaNetX MNXR102442.
- 2-Acyl-sn-glycero-3-phosphoethanolamine (n-C14:0) [periplasm] => 2-Acyl-sn-glycero-3-phosphoethanolamine (n-C14:0) [cytosol]. 2-Acyl-sn-glycero-3-phosphoethanolamine (n-C14:0) transporter via facilitated diffusion (periplasm), encoded by lplT. MetaNetX MNXR94751.
- 2-Acyl-sn-glycero-3-phosphoethanolamine (n-C16:0) [periplasm] => 2-Acyl-sn-glycero-3-phosphoethanolamine (n-C16:0) [cytosol]. 2-Acyl-sn-glycero-3-phosphoethanolamine (n-C16:0) transporter via facilitated diffusion (periplasm), encoded by lplT. MetaNetX MNXR94753.
- 2-Acyl-sn-glycero-3-phosphoethanolamine (n-C18:0) [periplasm] => 2-Acyl-sn-glycero-3-phosphoethanolamine (n-C18:0) [cytosol]. 2-Acyl-sn-glycero-3-phosphoethanolamine (n-C18:0) transporter via facilitated diffusion (periplasm), encoded by lplT. MetaNetX MNXR94755.
- 2-Acyl-sn-glycero-3-phosphoethanolamine (n-C14:1) [periplasm] => 2-Acyl-sn-glycero-3-phosphoethanolamine (n-C14:1) [cytosol]. 2-Acyl-sn-glycero-3-phosphoethanolamine (n-C14:1) transporter via facilitated diffusion (periplasm), encoded by lplT. MetaNetX MNXR94752.
- 2-Acyl-sn-glycero-3-phosphoethanolamine (n-C16:1) [periplasm] => 2-Acyl-sn-glycero-3-phosphoethanolamine (n-C16:1) [cytosol]. 2-Acyl-sn-glycero-3-phosphoethanolamine (n-C16:1) transporter via facilitated diffusion (periplasm), encoded by lplT. MetaNetX MNXR94754.
- 2-hexadec-9-enoyl-sn-glycerol 3-phosphate [periplasm] => 2-hexadec-9-enoyl-sn-glycerol 3-phosphate [cytosol]. 2-Acyl-sn-glycero-3-phosphatidate (n-C16:1) transporter via facilitated diffusion (periplasm), encoded by lplT. MetaNetX MNXR94747.
- 2-octadec-11-enoyl-sn-glycerol 3-phosphate [periplasm] => 2-octadec-11-enoyl-sn-glycerol 3-phosphate [cytosol]. 2-Acyl-sn-glycero-3-phosphatidate (n-C18:1) transporter via facilitated diffusion (periplasm), encoded by lplT. MetaNetX MNXR94749.
- 2-Acyl-sn-glycero-3-phosphoglycerol (n-C12:0) [periplasm] => 2-Acyl-sn-glycero-3-phosphoglycerol (n-C12:0) [cytosol]. 2-Acyl-sn-glycero-3-phosphoglycerol (n-C12:0) transporter via facilitated diffusion (periplasm), encoded by lplT. MetaNetX MNXR94764.
- ATP [cytosol] + H2O [cytosol] + 1,2-ditetradec-7-enoyl-sn-glycerol 3-phosphate [cytosol] => ADP [cytosol] + H+ [cytosol] + 1,2-ditetradec-7-enoyl-sn-glycerol 3-phosphate [periplasm] + Phosphate [cytosol]. Phosphatidate transport via ABC system (n-C14:1, periplasm), encoded by msbA. MetaNetX MNXR102306.
- ATP [cytosol] + H2O [cytosol] + 1,2-dihexadec-9-enoyl-sn-glycerol 3-phosphate [cytosol] => ADP [cytosol] + H+ [cytosol] + 1,2-dihexadec-9-enoyl-sn-glycerol 3-phosphate [periplasm] + Phosphate [cytosol]. Phosphatidate transport via ABC system (n-C16:1, periplasm), encoded by msbA. MetaNetX MNXR102308.
- ATP [cytosol] + H2O [cytosol] + 1,2-dioctadecanoyl-sn-glycerol 3-phosphate [cytosol] => ADP [cytosol] + H+ [cytosol] + 1,2-dioctadecanoyl-sn-glycerol 3-phosphate [periplasm] + Phosphate [cytosol]. Phosphatidate transport via ABC system (n-C18:0, periplasm), encoded by msbA. MetaNetX MNXR102309.

Subsystem: Transport, Inner Membrane